One subsystem of fwgem Ectocarpus sp6 SP, a genome-scale metabolic model of Ectocarpus: 5 reactions.

reaction | equation | compartment | EC | gene rule | PMID
RXN-18201 | 3-carboxy-10-(methylsulfanyl)-2-oxodecanoate + H+ -> 10-(methylsulfanyl)-2-oxodecanoate + CO2 | cytosol | - | - | -
RXN-18203 | 3-carboxy-9-(methylsulfanyl)-2-oxononanoate + H+ -> CO2 + 9-(methylsulfanyl)-2-oxononanoate | cytosol | - | - | -
RXN-18205 | 3-carboxy-8-(methylsulfanyl)-2-oxooctanoate + H+ -> 8-(methylsulfanyl)-2-oxooctanoate + CO2 | cytosol | - | - | -
RXN-18207 | 3-carboxy-7-(methylsulfanyl)-2-oxoheptanoate + H+ -> 7-(methylsulfanyl)-2-oxoheptanoate + CO2 | cytosol | - | - | -
RXN-18209 | 3-carboxy-6-(methylsulfanyl)-2-oxohexanoate + H+ -> 6-(methylsulfanyl)-2-oxohexanoate + CO2 | cytosol | - | - | -

Subsystem: aliphatic glucosinolate biosynthesis, side chain elongation cycle